One subsystem of I49 (AGStecher/OMM12-Resource), a genome-scale metabolic model of Limosilactobacillus reuteri: 3 reactions and 3 genes.

reaction | equation | compartment | EC | gene rule | PMID
ATP:L-aspartate 4-phosphotransferase | ATP + L-Aspartate <-> ADP + 4-Phospho-L-aspartate | cytosol | 2.7.2.4 | QQR14984_1 | -
L-Aspartate-4-semialdehyde:NADP+ oxidoreductase (phosphorylating) | Phosphate + NADP + L-Aspartate4-semialdehyde <-> H+ + NADPH + 4-Phospho-L-aspartate | cytosol | 1.2.1.11 | QQR14977_1 | -
L-2,4-diaminobutyrate:2-oxoglutarate 4-aminotransferase | L-Glutamate + L-Aspartate4-semialdehyde <-> 2-Oxoglutarate + L-2,4-Diaminobutyrate | cytosol | 2.6.1.76 | QQR15404_1 | -

Genes: QQR14984_1, QQR14977_1, QQR15404_1

Subsystem: norspermidine biosynthesis